Cardiolipin Biosynthesis CL(i-13:0/i-24:0/i-18:0/i-22:0) (SMP0060733, PW061683)

Organism: Homo sapiens
Category: Disease

Summary:
Cardiolipin (CL) is an important component of the inner mitochondrial membrane where it constitutes about 20% of the total lipid composition. It is essential for the optimal function of numerous enzymes that are involved in mitochondrial energy metabolism. (Wikipedia) Cardiolipin biosynthesis occurs mainly in the mitochondria, but there also exists an alternative synthesis route for CDP-diacylglycerol that takes place in the endoplasmic reticulum. This second route may supplement this pathway. All membrane-localized enzymes are coloured dark green in the image. First, dihydroxyacetone phosphate (or glycerone phosphate) from glycolysis is used by the cytosolic enzyme glycerol-3-phosphate dehydrogenase [NAD(+)] to synthesize sn-glycerol 3-phosphate. Second, the mitochondrial outer membrane enzyme glycerol-3-phosphate acyltransferase esterifies an acyl-group to the sn-1 position of sn-glycerol 3-phosphate to form 1-acyl-sn-glycerol 3-phosphate (lysophosphatidic acid or LPA). Third, the enzyme 1-acyl-sn-glycerol-3-phosphate acyltransferase converts LPA into phosphatidic acid (PA or 1,2-diacyl-sn-glycerol 3-phosphate) by esterifying an acyl-group to the sn-2 position of the glycerol backbone. PA is then transferred to the inner mitochondrial membrane to continue cardiolipin synthesis. Fourth, magnesium-dependent phosphatidate cytidylyltransferase catalyzes the conversion of PA into CDP-diacylglycerol. Fifth, CDP-diacylglycerol--glycerol-3-phosphate 3-phosphatidyltransferase synthesizes phosphatidylglycerophosphate (PGP). Sixth, phosphatidylglycerophosphatase and protein-tyrosine phosphatase dephosphorylates PGP to form phosphatidylglycerol (PG). Last, cardiolipin synthase catalyzes the synthesis of cardiolipin by transferring a phosphatidyl group from a second CDP-diacylglycerol to PG. It requires a divalent metal cation cofactor. Newly synthesized cardiolipins undergo remodeling, a process carried out by the enzyme tafazzin. A mutated tafazzin gene disrupts this post-synthetic remodeling and causes Barth syndrome (BTHS), an X-linked human disease (PMID: 16973164). BTHS patients seem to lack acyl specificity and consequently, many potential cardiolipin species can exist (PMID: 16226238).

Proteins:
Phosphatidate cytidylyltransferase 2 (CDS2, O95674); Cardiolipin synthase (CRLS1, Q9UJA2); CDP-diacylglycerol--glycerol-3-phosphate 3-phosphatidyltransferase, mitochondrial (PGS1, Q32NB8); Glycerol-3-phosphate acyltransferase 1, mitochondrial (GPAM, Q9HCL2); Glycerol-3-phosphate dehydrogenase [NAD(+)], cytoplasmic (GPD1, P21695); Phosphatidylglycerophosphatase and protein-tyrosine phosphatase 1 (PTPMT1, Q8WUK0); 1-acyl-sn-glycerol-3-phosphate acyltransferase epsilon (AGPAT5, Q9NUQ2)

Metabolites:
CDP-DG(i-13:0/i-24:0); CDP-DG(i-18:0/i-22:0); CL(i-13:0/i-24:0/i-18:0/i-22:0); Coenzyme A; Cytidine monophosphate; Cytidine triphosphate; Dihydroxyacetone phosphate; Glycerol 3-phosphate; Hydrogen Ion; Isotetracosanoyl-CoA; Isotridecanoyl-CoA; LPA(i-13:0/0:0); NAD; NADH; PA(i-13:0/i-24:0); PG(i-13:0/i-24:0); PGP(i-13:0/i-24:0); Phosphate; Pyrophosphate; Water

Steps:
1. NADH + Dihydroxyacetone phosphate + Hydrogen Ion => NAD + Glycerol 3-phosphate; catalysed by Glycerol-3-phosphate dehydrogenase [NAD(+)], cytoplasmic (GPD1)
2. Isotridecanoyl-CoA + Glycerol 3-phosphate => Coenzyme A + LPA(i-13:0/0:0); catalysed by Glycerol-3-phosphate acyltransferase 1, mitochondrial (GPAM)
3. Isotetracosanoyl-CoA + LPA(i-13:0/0:0) => Coenzyme A + PA(i-13:0/i-24:0); catalysed by 1-acyl-sn-glycerol-3-phosphate acyltransferase epsilon (AGPAT5)
4. Cytidine triphosphate + PA(i-13:0/i-24:0) => CDP-DG(i-13:0/i-24:0) + Pyrophosphate; catalysed by Phosphatidate cytidylyltransferase 2 (CDS2); EC 2.7.7.41
5. CDP-DG(i-13:0/i-24:0) + Glycerol 3-phosphate => Cytidine monophosphate + PGP(i-13:0/i-24:0); catalysed by CDP-diacylglycerol--glycerol-3-phosphate 3-phosphatidyltransferase, mitochondrial (PGS1); EC 2.7.8.5
6. Water + PGP(i-13:0/i-24:0) => PG(i-13:0/i-24:0) + Phosphate; catalysed by Phosphatidylglycerophosphatase and protein-tyrosine phosphatase 1 (PTPMT1)
7. CDP-DG(i-18:0/i-22:0) + PG(i-13:0/i-24:0) => Cytidine monophosphate + CL(i-13:0/i-24:0/i-18:0/i-22:0); catalysed by Cardiolipin synthase (CRLS1)

Linked pathways:
Glycolysis via Dihydroxyacetone phosphate

References:
PMID 16678169, PMID 21173190, PMID 22409430, PMID 18238778, PMID 16460752, PMID 24549054, PMID 7772607, PMID 14702039, PMID 17974005